SRR9275397.asm1 (Gibbons-Lab/2021_microbiome_course_data): Cofactor and Prosthetic Group Biosynthesis
Organism: an organism or community that the file does not name
118 reactions and 102 genes.
The model file names no subsystems; reactions are grouped by the subsystem or pathway that their identifiers have in BiGG, VMH, KEGG or MetaCyc, so a group may be only a fragment of its pathway.

1. 4-amino-4-deoxychorismate synthase (ADCS), EC 2.6.1.85
   Chorismate + L-Glutamine -> 4-amino-4-deoxychorismate + L-Glutamate  (cytosol)
   Genes: k141_17_32 or k141_91_148 or (k141_17_32 and k141_17_33) or (k141_17_32 and k141_91_148)

2. 4-aminobenzoate synthase (ADCL), EC 4.1.3.38
   4-amino-4-deoxychorismate -> 4-Aminobenzoate + H+ + Pyruvate  (cytosol)
   Genes: k141_17_32 or k141_91_148

3. Dihydropteroate synthase (DHPS2), EC 2.5.1.15
   4-Aminobenzoate + 6-hydroxymethyl-dihydropterin pyrophosphate -> Dihydropteroate + Diphosphate  (cytosol)
   Genes: k141_75_55

4. Dihydrofolate synthase (DHFS), EC 6.3.2.12, 6.3.2.17
   ATP + Dihydropteroate + L-Glutamate -> ADP + 7,8-Dihydrofolate + H+ + Phosphate  (cytosol)
   Genes: k141_91_26

5. Dihydrofolate reductase (DHFR), EC 1.5.1.3
   7,8-Dihydrofolate + H+ + NADPH <-> NADP+ + 5,6,7,8-Tetrahydrofolate  (cytosol)
   Genes: k141_134_266 or k141_134_267 or k141_87_56

6. 1-deoxy-D-xylulose 5-phosphate synthase (DXPS), EC 2.2.1.7
   Glyceraldehyde 3-phosphate + H+ + Pyruvate -> CO2 + 1-deoxy-D-xylulose 5-phosphate  (cytosol)
   Genes: k141_124_19 or k141_134_89

7. 1-deoxy-D-xylulose reductoisomerase (DXPRIi), EC 1.1.1.267
   1-deoxy-D-xylulose 5-phosphate + H+ + NADPH -> 2-C-methyl-D-erythritol 4-phosphate + NADP+  (cytosol)
   Genes: k141_64_35

8. 2-C-methyl-D-erythritol 4-phosphate cytidylyltransferase (MEPCT), EC 2.7.7.60
   2-C-methyl-D-erythritol 4-phosphate + CTP + H+ -> 4-(cytidine 5'-diphospho)-2-C-methyl-D-erythritol + Diphosphate  (cytosol)
   Genes: k141_64_22 or k141_75_15

9. 4-(cytidine 5'-diphospho)-2-C-methyl-D-erythritol kinase (CDPMEK), EC 2.7.1.148
   4-(cytidine 5'-diphospho)-2-C-methyl-D-erythritol + ATP -> 2-phospho-4-(cytidine 5'-diphospho)-2-C-methyl-D-erythritol + ADP + H+  (cytosol)
   Genes: k141_50_50

10. 2-C-methyl-D-erythritol 2,4-cyclodiphosphate synthase (MECDPS), EC 4.6.1.12
   2-phospho-4-(cytidine 5'-diphospho)-2-C-methyl-D-erythritol -> 2-C-methyl-D-erythritol 2,4-cyclodiphosphate + CMP  (cytosol)
   Genes: k141_64_22

11. 2C-methyl-D-erythritol 2,4 cyclodiphosphate dehydratase (MECDPDH2)
   2-C-methyl-D-erythritol 2,4-cyclodiphosphate + NADH -> 1-hydroxy-2-methyl-2-(E)-butenyl 4-diphosphate + H2O + NAD+  (cytosol)
   Genes: k141_40_16

12. 1-hydroxy-2-methyl-2-(E)-butenyl 4-diphosphate reductase (dmpp) (DMPPS), EC 1.17.1.2
   1-hydroxy-2-methyl-2-(E)-butenyl 4-diphosphate + H+ + NADH -> Dimethylallyl diphosphate + H2O + NAD+  (cytosol)
   Genes: k141_132_8 or k141_134_253

13. Dimethylallyltranstransferase (DMATT), EC 2.5.1.1
   Dimethylallyl diphosphate + Isopentenyl diphosphate -> Geranyl diphosphate + Diphosphate  (cytosol)
   Genes: k141_134_256 or k141_35_30

14. Geranyltranstransferase (GRTT), EC 2.5.1.10
   Geranyl diphosphate + Isopentenyl diphosphate -> Farnesyl diphosphate + Diphosphate  (cytosol)
   Genes: k141_134_256 or k141_35_30 or k141_78_280

15. Octaprenyl pyrophosphate synthase (OCTDPS), EC 2.5.1.90
   Farnesyl diphosphate + 5 Isopentenyl diphosphate -> All-trans-Octaprenyl diphosphate + 5 Diphosphate  (cytosol)
   Genes: k141_35_30

16. 1,4-dihydroxy-2-naphthoate octaprenyltransferase (DHNAOT4), EC 2.5.1.74
   1,4-Dihydroxy-2-naphthoate + H+ + All-trans-Octaprenyl diphosphate -> 2-Demethylmenaquinol 8 + CO2 + Diphosphate  (cytosol)

17. S-adenosylmethione:2-demthylmenaquinole methyltransferase (menaquinone 8) (AMMQLT8), EC 2.1.1.163
   2-Demethylmenaquinol 8 + S-Adenosyl-L-methionine -> S-Adenosyl-L-homocysteine + H+ + Menaquinol 8  (cytosol)
   Genes: k141_147_79

18. Undecaprenyl diphosphate synthase (UDCPDPS), EC 2.5.1.31
   Farnesyl diphosphate + 8 Isopentenyl diphosphate + H+ -> 8 Diphosphate + Undecaprenyl diphosphate  (cytosol)
   Genes: k141_78_280 or (k141_35_30 and k141_78_280)

19. 1-hydroxy-2-methyl-2-(E)-butenyl 4-diphosphate reductase (ipdp) (IPDPS), EC 1.17.1.2
   1-hydroxy-2-methyl-2-(E)-butenyl 4-diphosphate + H+ + NADH -> H2O + Isopentenyl diphosphate + NAD+  (cytosol)
   Genes: k141_132_8

20. Pyridoxine 5'-phosphate synthase (PDX5PS)
   1-deoxy-D-xylulose 5-phosphate + NAD+ + O-Phospho-4-hydroxy-L-threonine -> CO2 + 2 H2O + H+ + NADH + Pyridoxine 5'-phosphate + Phosphate  (cytosol)
   Genes: k141_71_16 or k141_75_20 or (k141_71_16 and k141_75_20)

21. Pyridoxine 5'-phosphate oxidase (PDX5POi), EC 1.4.3.5
   O2 + Pyridoxine 5'-phosphate -> Hydrogen peroxide + Pyridoxal 5'-phosphate  (cytosol)
   Genes: k141_64_64

22. D-alanine transaminase (ALATA_D2)
   D-Alanine + Pyridoxal 5'-phosphate -> Pyridoxamine 5'-phosphate + Pyruvate  (cytosol)
   Genes: k141_26_113 or k141_45_83

23. Hypothetical enyme (HYPOE), EC 3.1.3.74
   H2O + Pyridoxamine 5'-phosphate -> Phosphate + Pyridoxamine  (cytosol)

24. Pyridoxamine kinase (PYDAMK), EC 2.7.1.35
   ATP + Pyridoxamine -> ADP + H+ + Pyridoxamine 5'-phosphate  (cytosol)
   Genes: k141_78_275

25. Pyridoxamine 5'-phosphate oxidase (PYAM5PO), EC 1.4.3.5
   H2O + O2 + Pyridoxamine 5'-phosphate -> Hydrogen peroxide + Ammonium + Pyridoxal 5'-phosphate  (cytosol)
   Genes: k141_64_64

26. Alanine transaminase (ALATA_L2)
   L-Alanine + Pyridoxal 5'-phosphate -> Pyridoxamine 5'-phosphate + Pyruvate  (cytosol)
   Genes: k141_26_113 or k141_45_83

27. Pyridoxal 5-phosphate phosphatase (PYDXPP), EC 3.1.3.74
   H2O + Pyridoxal 5'-phosphate -> Phosphate + Pyridoxal  (cytosol)
   Genes: k141_26_20

28. Pyridoxal 5-phosphate synthase (PYDXS), EC 4.3.3.6
   Glyceraldehyde 3-phosphate + L-Glutamine + D-Ribulose 5-phosphate <-> L-Glutamate + 3 H2O + H+ + Phosphate + Pyridoxal 5'-phosphate  (cytosol)

29. Glutamyl-tRNA synthetase (GLUTRS), EC 6.1.1.17, 6.1.1.24
   ATP + L-Glutamate + TRNA (Glu) -> AMP + L-Glutamyl-tRNA(Glu) + Diphosphate  (cytosol)
   Genes: k141_108_106 or k141_127_11

30. Glutamyl-tRNA reductase (GLUTRR), EC 1.2.1.70
   L-Glutamyl-tRNA(Glu) + H+ + NADPH -> L-Glutamate 1-semialdehyde + NADP+ + TRNA (Glu)  (cytosol)

31. Glutamate-1-semialdehyde aminotransferase (G1SAT), EC 5.4.3.8
   L-Glutamate 1-semialdehyde <-> 5-Amino-4-oxopentanoate  (cytosol)

32. Porphobilinogen synthase (PPBNGS), EC 4.2.1.24
   2 5-Amino-4-oxopentanoate -> 2 H2O + H+ + Porphobilinogen  (cytosol)

33. Hydroxymethylbilane synthase (HMBS), EC 2.5.1.61, 4.3.1.8
   H2O + 4 Porphobilinogen -> Hydroxymethylbilane + 4 Ammonium  (cytosol)

34. Uroporphyrinogen-III synthase (UPP3S), EC 4.2.1.75
   Hydroxymethylbilane -> H2O + Uroporphyrinogen III  (cytosol)
   Genes: k141_124_9

35. Uroporphyrinogen methyltransferase (UPP3MT), EC 2.1.1.107
   2 S-Adenosyl-L-methionine + Uroporphyrinogen III -> 2 S-Adenosyl-L-homocysteine + Dihydrosirohydrochlorin + H+  (cytosol)
   Genes: k141_124_9

36. O-Phospho-4-hydroxy-L-threonine:2-oxoglutarate aminotransferase (OHPBAT), EC 2.6.1.52
   L-Glutamate + 2-Oxo-3-hydroxy-4-phosphobutanoate <-> 2-Oxoglutarate + O-Phospho-4-hydroxy-L-threonine  (cytosol)
   Genes: k141_26_13

37. 2-oxoglutarate decarboxylase (OXGDC2), EC 4.1.1.71
   2-Oxoglutarate + H+ + Thiamine diphosphate -> CO2 + Succinate semialdehyde-thiamin diphosphate anion  (cytosol)
   Genes: k141_69_128

38. 2-succinyl-6-hydroxy-2,4-cyclohexadiene 1-carboxylate synthase (SHCHCS2)
   Isochorismate + Succinate semialdehyde-thiamin diphosphate anion -> 2-Succinyl-6-hydroxy-2,4-cyclohexadiene-1-carboxylate + Pyruvate + Thiamine diphosphate  (cytosol)
   Genes: k141_69_128

39. O-succinylbenzoate-CoA synthase (SUCBZS), EC 4.2.1.113
   2-Succinyl-6-hydroxy-2,4-cyclohexadiene-1-carboxylate -> H2O + O-Succinylbenzoate  (cytosol)

40. O-succinylbenzoate-CoA ligase (SUCBZL), EC 6.2.1.26
   ATP + CoA + O-Succinylbenzoate -> AMP + Diphosphate + O-Succinylbenzoyl-CoA  (cytosol)
   Genes: k141_140_104

41. 1,4-dihydroxy-2-napthoyl-CoA synthase (DHNCOAS)
   H+ + O-Succinylbenzoyl-CoA -> 1,4-dihydroxy-2-napthoyl-CoA + H2O  (cytosol)
   Genes: k141_69_127

42. 1,4-dihydroxy-2-napthoyl-CoA thioesterase (DHNCOAT)
   1,4-dihydroxy-2-napthoyl-CoA + H2O -> CoA + 1,4-Dihydroxy-2-naphthoate + H+  (cytosol)

43. Naphthoate synthase (NPHS), EC 4.1.3.36
   O-Succinylbenzoyl-CoA -> CoA + 1,4-Dihydroxy-2-naphthoate  (cytosol)
   Genes: k141_69_127

44. Thiamin pyrophosphatase (TDP), EC 3.6.1.-, 3.6.1.15
   H2O + Thiamine diphosphate -> H+ + Phosphate + Thiamin monophosphate  (cytosol)
   Genes: k141_78_29

45. Thiamine-phosphate kinase (TMPK), EC 2.7.4.16
   ATP + Thiamin monophosphate -> ADP + Thiamine diphosphate  (cytosol)
   Genes: k141_72_12

46. 2-succinyl-5-enolpyruvyl-6-hydroxy-3-cyclohexene-1-carboxylate synthase (SEPHCHCS), EC 2.2.1.9
   2-Oxoglutarate + H+ + Isochorismate -> 2-succinyl-5-enolpyruvyl-6-hydroxy-3-cyclohexene-1-carboxylate + CO2  (cytosol)
   Genes: k141_69_128

47. 2-succinyl-6-hydroxy-2,4-cyclohexadiene 1-carboxylate synthase (SHCHCS3), EC 4.2.99.20
   2-succinyl-5-enolpyruvyl-6-hydroxy-3-cyclohexene-1-carboxylate -> 2-Succinyl-6-hydroxy-2,4-cyclohexadiene-1-carboxylate + Pyruvate  (cytosol)
   Genes: k141_69_128

48. 4-Hydroxy-L-threonine synthase (4HTHRS), EC 4.2.3.1
   H2O + O-Phospho-4-hydroxy-L-threonine -> 4-Hydroxy-L-threonine + Phosphate  (cytosol)
   Genes: k141_90_31

49. 4-Hydroxy-L-threonine kinase (4HTHRK), EC 2.7.1
   4-Hydroxy-L-threonine + ATP -> ADP + H+ + O-Phospho-4-hydroxy-L-threonine  (cytosol)

50. Pyridoxine 5-phosphate phosphatase (PDXPP), EC 3.1.3.74
   H2O + Pyridoxine 5'-phosphate -> Phosphate + Pyridoxine  (cytosol)
   Genes: k141_26_20

51. Pyridoxine kinase (PYDXNK), EC 2.7.1.35
   ATP + Pyridoxine -> ADP + H+ + Pyridoxine 5'-phosphate  (cytosol)
   Genes: k141_78_275

52. Thiazole phosphate synthesis (THZPSN)
   ATP + L-Cysteine + 1-deoxy-D-xylulose 5-phosphate + L-Tyrosine -> 4-Hydroxy-benzyl alcohol + 4-Methyl-5-(2-phosphoethyl)-thiazole + L-Alanine + AMP + CO2 + H2O + H+ + Diphosphate  (cytosol)
   Genes: k141_55_40 or k141_68_21 or k141_68_26 or k141_87_81 or (k141_55_40 and k141_68_21) or (k141_68_21 and k141_68_22 and k141_68_26) or (k141_55_40 and k141_68_21 and k141_68_22 and k141_68_26) or (k141_68_21 and k141_68_22 and k141_68_26 and k141_68_28)

53. Thiamine-phosphate diphosphorylase (TMPPP), EC 2.5.1.3
   2-Methyl-4-amino-5-hydroxymethylpyrimidine diphosphate + 4-Methyl-5-(2-phosphoethyl)-thiazole + H+ -> Diphosphate + Thiamin monophosphate  (cytosol)
   Genes: k141_108_152 or k141_68_27

54. 8-amino-7-oxononanoate synthase (AOXSr), EC 2.3.1.47
   L-Alanine + H+ + Pimeloyl-CoA <-> 8-Amino-7-oxononanoate + CO2 + CoA  (cytosol)
   Genes: k141_140_161 or k141_60_13 or k141_78_192

55. Adenosylmethionine-8-amino-7-oxononanoate transaminase (AMAOTr), EC 2.6.1.62
   8-Amino-7-oxononanoate + S-Adenosyl-L-methionine <-> S-Adenosyl-4-methylthio-2-oxobutanoate + 7,8-Diaminononanoate  (cytosol)
   Genes: k141_140_160

56. Dethiobiotin synthase (DBTS), EC 6.3.3.3
   ATP + CO2 + 7,8-Diaminononanoate -> ADP + Dethiobiotin + 3 H+ + Phosphate  (cytosol)
   Genes: k141_140_164

57. Biotin synthase (ala-L producing) (BTS2)
   L-Cysteine + Dethiobiotin <-> L-Alanine + Biotin + 2 H+  (cytosol)
   Genes: k141_140_159

58. Biotin synthase (BTS3r), EC 2.8.1.6
   Dethiobiotin + 2 Sulfur <-> Biotin + Hydrogen sulfide  (cytosol)
   Genes: k141_140_159 or k141_87_82

59. Biotin synthase (BTS4), EC 2.8.1.6
   S-Adenosyl-L-methionine + Dethiobiotin + Sulfur -> Biotin + 5'-Deoxyadenosine + H+ + L-Methionine  (cytosol)
   Genes: k141_140_159

60. 5'-deoxyadenosine nuclosidase (5DOAN)
   5'-Deoxyadenosine + H2O -> 5'-deoxyribose + Adenine  (cytosol)
   Genes: k141_78_211

61. DTBTST
   2 S-Adenosyl-L-methionine + Dethiobiotin + Sulfur -> Biotin + 2 5'-Deoxyadenosine + 2 L-Methionine  (cytosol)
   Genes: k141_140_159

62. Adenosyl cobinamide kinase (ADOCBIK), EC 2.7.1.156
   Adenosyl cobinamide + ATP -> Adenosyl cobinamide phosphate + ADP + H+  (cytosol)
   Genes: k141_60_28

63. 4-amino-2-methyl-5-phosphomethylpyrimidine synthetase (AMPMS2)
   5-amino-1-(5-phospho-D-ribosyl)imidazole + H2O + NAD+ -> 4-Amino-2-methyl-5-phosphomethylpyrimidine + 2 Formate + 3 H+ + NADH  (cytosol)
   Genes: k141_68_25

64. Phosphomethylpyrimidine kinase (PMPK), EC 2.7.4.7
   4-Amino-2-methyl-5-phosphomethylpyrimidine + ATP -> 2-Methyl-4-amino-5-hydroxymethylpyrimidine diphosphate + ADP  (cytosol)
   Genes: k141_108_152 or k141_78_275

65. Aspartate 1-decarboxylase (ASP1DC), EC 4.1.1.11, 4.1.1.15
   L-Aspartate + H+ -> Beta-Alanine + CO2  (cytosol)
   Genes: k141_108_51 or k141_122_57

66. Pantothenate synthase (PANTS), EC 6.3.2.1
   Beta-Alanine + ATP + (R)-Pantoate -> AMP + H+ + (R)-Pantothenate + Diphosphate  (cytosol)
   Genes: k141_122_58

67. L-aspartate oxidase (ASPO3)
   L-Aspartate + Ubiquinone-8 -> H+ + Iminoaspartate + Ubiquinol-8  (cytosol)
   Genes: k141_78_62

68. Quinolinate synthase (QULNS), EC 2.5.1.72
   Dihydroxyacetone phosphate + Iminoaspartate -> 2 H2O + Phosphate + Quinolinate  (cytosol)
   Genes: k141_78_31

69. Nicotinate-nucleotide diphosphorylase (carboxylating) (NNDPR), EC 2.4.2.19
   2 H+ + 5-Phospho-alpha-D-ribose 1-diphosphate + Quinolinate -> CO2 + Nicotinate D-ribonucleotide + Diphosphate  (cytosol)
   Genes: k141_69_35

70. L-aspartate oxidase (ASPO4)
   L-Aspartate + Menaquinone 8 -> H+ + Iminoaspartate + Menaquinol 8  (cytosol)
   Genes: k141_78_62

71. L-aspartate oxidase (ASPO5), EC 1.5.99
   L-Aspartate + Fumarate -> H+ + Iminoaspartate + Succinate  (cytosol)
   Genes: k141_78_62

72. L-aspartate oxidase (ASPO6), EC 1.4.3.16
   L-Aspartate + O2 -> Hydrogen peroxide + H+ + Iminoaspartate  (cytosol)
   Genes: k141_78_62

73. 6-carboxyhexanoate-CoA ligase (CHCOAL), EC 6.2.1.14
   ATP + CoA + Pimelate -> AMP + Pimeloyl-CoA + Diphosphate  (cytosol)

74. 3,4-Dihydroxy-2-butanone-4-phosphate synthase (DB4PS), EC 4.1.99.12
   D-Ribulose 5-phosphate -> 3,4-dihydroxy-2-butanone 4-phosphate + Formate  (cytosol)
   Genes: k141_106_20 or k141_87_71

75. Riboflavin synthase (RBFSa), EC 2.5.1.78, 2.5.1.9
   4-(1-D-Ribitylamino)-5-aminouracil + 3,4-dihydroxy-2-butanone 4-phosphate -> 6,7-Dimethyl-8-(1-D-ribityl)lumazine + 2 H2O + Phosphate  (cytosol)
   Genes: k141_140_106 or k141_140_2 or (k141_140_106 and k141_140_2)

76. Riboflavin synthase (RBFSb), EC 2.5.1.9
   2 6,7-Dimethyl-8-(1-D-ribityl)lumazine -> 4-(1-D-Ribitylamino)-5-aminouracil + Riboflavin C17H20N4O6  (cytosol)
   Genes: k141_140_106 or k141_140_2 or (k141_140_106 and k141_140_2)

77. Riboflavin kinase (RBFK), EC 2.7.1.26
   ATP + Riboflavin C17H20N4O6 -> ADP + FMN C17H19N4O9P + H+  (cytosol)
   Genes: k141_35_118

78. FMN adenylyltransferase (FMNAT), EC 2.7.7.2
   ATP + FMN C17H19N4O9P + H+ -> FAD + Diphosphate  (cytosol)
   Genes: k141_35_118

79. FMN reductase (FMNRx), EC 1.5.1.-, 1.5.1.36, 1.5.1.39, 1.5.1.41, 1.5.1.42
   FMN C17H19N4O9P + H+ + NADH -> Reduced FMN + NAD+  (cytosol)

80. FMN reductase (FMNRx2), EC 1.5.1.-, 1.5.1.38, 1.5.1.39
   FMN C17H19N4O9P + H+ + NADPH -> Reduced FMN + NADP+  (cytosol)

81. 1-Deoxy-D-xylulose kinase (DXYLK), EC 2.7.1
   ATP + 1-deoxy-D-xylulose -> ADP + 1-deoxy-D-xylulose 5-phosphate + H+  (cytosol)
   Genes: k141_108_119

82. Erythrose 4-phosphate dehydrogenase (E4PD), EC 1.2.1.72
   D-Erythrose 4-phosphate + H2O + NAD+ <-> 4-Phospho-D-erythronate + 2 H+ + NADH  (cytosol)
   Genes: k141_116_50

83. Erythronate 4-phosphate (4per) dehydrogenase (PERD), EC 1.1.1.290
   4-Phospho-D-erythronate + NAD+ <-> H+ + NADH + 2-Oxo-3-hydroxy-4-phosphobutanoate  (cytosol)
   Genes: k141_78_118 or k141_9_5

84. GDP diphosphokinase (GDPDPK), EC 2.7.6.5
   ATP + GDP -> AMP + H+ + Guanosine 3',5'-bis(diphosphate)  (cytosol)
   Genes: k141_134_230 or k141_140_146

85. Guanosine-3',5'-bis(diphosphate) 3'-diphosphatase (PPGPPDP), EC 3.1.7.2
   H2O + Guanosine 3',5'-bis(diphosphate) -> GDP + Diphosphate  (cytosol)
   Genes: k141_134_230 or k141_147_113

86. Glutathione oxidoreductase (GTHOr), EC 1.8.1.7
   Oxidized glutathione + H+ + NADPH <-> 2 Reduced glutathione + NADP+  (cytosol)
   Genes: k141_69_132

87. GTP cyclohydrolase I (GTPCI), EC 3.5.4.16
   GTP + H2O -> 2-Amino-4-hydroxy-6-(erythro-1,2,3-trihydroxypropyl)dihydropteridine triphosphate + Formate + H+  (cytosol)
   Genes: k141_75_7

88. Dihydroneopterin triphosphate pyrophosphatase (DNTPPA), EC 3.6.1.67
   2-Amino-4-hydroxy-6-(erythro-1,2,3-trihydroxypropyl)dihydropteridine triphosphate + H2O -> Dihydroneopterin monophosphate + H+ + Diphosphate  (cytosol)
   Genes: k141_0_2 or k141_122_54 or k141_37_71 or k141_55_69

89. Dihydroneopterin monophosphate dephosphorylase (DNMPPA), EC 3.6.1.-
   Dihydroneopterin monophosphate + H2O -> Dihydroneopterin + Phosphate  (cytosol)
   Genes: k141_0_2 or k141_37_71

90. Dihydroneopterin aldolase reversible (DHNPA2r), EC 4.1.2.25
   Dihydroneopterin <-> 6-hydroxymethyl dihydropterin + Glycolaldehyde  (cytosol)
   Genes: k141_125_67 or k141_26_105

91. 6-hydroxymethyl-dihydropterin pyrophosphokinase (HPPK2), EC 2.7.6.3
   6-hydroxymethyl dihydropterin + ATP -> 6-hydroxymethyl-dihydropterin pyrophosphate + AMP + H+  (cytosol)
   Genes: k141_75_55 or k141_78_4

92. GTP cyclohydrolase II (25drapp) (GTPCII2), EC 3.5.4.25
   GTP + 3 H2O -> 2,5-Diamino-6-(ribosylamino)-4-(3H)-pyrimidinone 5'-phosphate + Formate + 2 H+ + Diphosphate  (cytosol)
   Genes: k141_106_20

93. Diaminohydroxyphosphoribosylaminopryrimidine deaminase (25drapp) (DHPPDA2), EC 3.5.4.26
   2,5-Diamino-6-(ribosylamino)-4-(3H)-pyrimidinone 5'-phosphate + H2O + H+ -> 5-Amino-6-(5'-phosphoribosylamino)uracil + Ammonium  (cytosol)
   Genes: k141_78_282

94. 5-amino-6-(5-phosphoribosylamino)uracil reductase (APRAUR), EC 1.1.1.193
   5-Amino-6-(5'-phosphoribosylamino)uracil + H+ + NADPH -> 5-Amino-6-(5'-phosphoribitylamino)uracil + NADP+  (cytosol)
   Genes: k141_78_282

95. Pyrimidine phosphatase (PMDPHT), EC 3.1.3.-, 3.1.3.104
   5-Amino-6-(5'-phosphoribitylamino)uracil + H2O -> 4-(1-D-Ribitylamino)-5-aminouracil + Phosphate  (cytosol)
   Genes: k141_71_21 or k141_84_46 or (k141_140_106 and k141_140_2)

96. GTP diphosphokinase (GTPDPK), EC 2.7.6.5
   ATP + GTP -> AMP + Guanosine 3'-diphosphate 5'-triphosphate + H+  (cytosol)
   Genes: k141_134_230 or k141_140_146

97. Guanosine 3'-diphosphate 5'-triphosphate 3'-diphosphatase (GDPTPDP), EC 3.1.7.2
   Guanosine 3'-diphosphate 5'-triphosphate + H2O -> GTP + Diphosphate  (cytosol)
   Genes: k141_134_230 or k141_147_113

98. Guanosine-5'-triphosphate,3'-diphosphate diphosphatase (GTPDPDP), EC 3.6.1.11, 3.6.1.40
   Guanosine 3'-diphosphate 5'-triphosphate + H2O -> H+ + Phosphate + Guanosine 3',5'-bis(diphosphate)  (cytosol)
   Genes: k141_37_38

99. Hydroxyethylthiazole kinase (HETZK), EC 2.7.1.50
   4-Methyl-5-(2-hydroxyethyl)-thiazole + ATP -> 4-Methyl-5-(2-phosphoethyl)-thiazole + ADP + H+  (cytosol)
   Genes: k141_68_27 or k141_75_16 or k141_87_81

100. Hydroxymethylpyrimidine kinase (ATP) (HMPK1), EC 2.7.1.49
   4-Amino-5-hydroxymethyl-2-methylpyrimidine + ATP -> 4-Amino-2-methyl-5-phosphomethylpyrimidine + ADP + H+  (cytosol)
   Genes: k141_108_152

101. Isochorismate synthase (ICHORS), EC 5.4.4.2
   Chorismate <-> Isochorismate  (cytosol)
   Genes: k141_69_128 or k141_69_129

102. 3-methyl-2-oxobutanoate hydroxymethyltransferase (MOHMT), EC 2.1.2.11
   3-Methyl-2-oxobutanoate + H2O + 5,10-Methylenetetrahydrofolate -> 2-Dehydropantoate + 5,6,7,8-Tetrahydrofolate  (cytosol)
   Genes: k141_140_130

103. 2-dehydropantoate 2-reductase (DPR), EC 1.1.1.169
   2-Dehydropantoate + H+ + NADPH -> NADP+ + (R)-Pantoate  (cytosol)
   Genes: k141_147_96

104. NAD diphosphatase (NADDP), EC 3.6.1.22, 3.6.1.9
   H2O + NAD+ -> AMP + 2 H+ + NMN  (cytosol)
   Genes: k141_122_54 or k141_26_76

105. Nicotinamide-nucleotide adenylyltransferase (NMNAT), EC 2.7.7.1, 2.7.7.18
   ATP + H+ + NMN -> NAD+ + Diphosphate  (cytosol)
   Genes: k141_64_26

106. Nicotinamide-nucleotide amidase (NMNDA), EC 3.5.1.42
   H2O + NMN -> Ammonium + Nicotinate D-ribonucleotide  (cytosol)
   Genes: k141_26_50

107. NAD kinase (NADK), EC 2.7.1.23
   ATP + NAD+ -> ADP + H+ + NADP+  (cytosol)
   Genes: k141_75_21

108. NAD synthase (nh3) (NADS1), EC 6.3.1.5, 6.3.5.1
   ATP + Deamino-NAD+ + Ammonium -> AMP + H+ + NAD+ + Diphosphate  (cytosol)
   Genes: k141_69_25

109. Phosphopantothenate-cysteine ligase (PPNCL2), EC 6.3.2.5
   D-4'-Phosphopantothenate + CTP + L-Cysteine -> N-((R)-4-Phosphopantothenoyl)-L-cysteine + CMP + H+ + Diphosphate  (cytosol)
   Genes: k141_122_67

110. Phosphopantothenoylcysteine decarboxylase (PPCDC), EC 4.1.1.36
   N-((R)-4-Phosphopantothenoyl)-L-cysteine + H+ -> CO2 + Pantetheine 4'-phosphate  (cytosol)
   Genes: k141_122_67

111. Pantetheine-phosphate adenylyltransferase (PTPATi), EC 2.7.7.3
   ATP + H+ + Pantetheine 4'-phosphate -> Dephospho-CoA + Diphosphate  (cytosol)
   Genes: k141_35_53

112. Dephospho-CoA kinase (DPCOAK), EC 2.7.1.24
   ATP + Dephospho-CoA -> ADP + CoA + H+  (cytosol)
   Genes: k141_92_48

113. Ribosylnicotinamide kinase (RNMK), EC 2.7.1.22
   ATP + N Ribosylnicotinamide -> ADP + H+ + NMN  (cytosol)

114. Sirohydrochlorin ferrochelatase (SHCHF), EC 4.99.1.4
   Fe2+ + Sirohydrochlorin -> 3 H+ + Siroheme  (cytosol)
   Genes: k141_124_9

115. L threonine phosphate decarboxylase (THRPDC), EC 4.1.1.81
   H+ + L-Threonine O-3-phosphate -> D-1-Aminopropan-2-ol O-phosphate + CO2  (cytosol)
   Genes: k141_78_219 or k141_83_7

116. Tyrosine lyase (TYRL), EC 4.1.99.19
   S-Adenosyl-L-methionine + NADPH + L-Tyrosine -> P-Cresol + 5'-Deoxyadenosine + Dehydroglycine + H+ + L-Methionine + NADP+  (cytosol)
   Genes: k141_68_26

117. Iron-sulfur cluster damage (peroxide, spontaneous) (FESD1s)
   2 [4Fe-4S] iron-sulfur cluster + Hydrogen peroxide + 2 H+ -> 2 [3Fe-4S] damaged iron-sulfur cluster + 2 Iron (Fe3+) + 2 H2O  (cytosol)
   Genes: none (spontaneous)

118. Iron-sulfur cluster repair (FESR)
   [3Fe-4S] damaged iron-sulfur cluster + Fe2+ -> [4Fe-4S] iron-sulfur cluster  (cytosol)
   Genes: k141_37_27